filtered-Reactions.tbl (DriesClose/Validation-PaRMMoSaHN): glutaminyl-tRNAgln biosynthesis via transamidation
Organism: an organism or community that the file does not name
3 reactions and 2 genes.

- H2O + L-Glutamine -> NH3 + L-Glutamate in the cytosol. L-Glutamine amidohydrolase (EC 3.5.1.38, 3.5.1.2), encoded by BPNJPA_12950.
- ATP + L-Glutamate + tRNA-Glu -> H+ + AMP + PPi + L-Glutamyl-tRNA-Glu in the cytosol. L-Glutamate:tRNA(Glu) ligase (AMP-forming) (EC 6.1.1.17), encoded by BPNJPA_05945.
- H2O + D-Glutamine -> NH3 + D-Glutamate in the cytosol. D-Glutamine amidohydrolase (EC 3.5.1.38, 3.5.1.2), encoded by BPNJPA_12950.

Genes: BPNJPA_12950, BPNJPA_05945